Cardiolipin Biosynthesis CL(i-12:0/18:2(9Z,11Z)/i-22:0/a-25:0)[rac] (SMP0353685)

Organism: Homo sapiens
Category: Metabolite Pathway / Metabolic

Summary:
Cardiolipin (CL) is an important component of the inner mitochondrial membrane where it constitutes about 20% of the total lipid composition. It is essential for the optimal function of numerous enzymes that are involved in mitochondrial energy metabolism (Wikipedia). Cardiolipin biosynthesis occurs mainly in the mitochondria, but there also exists an alternative synthesis route for CDP-diacylglycerol that takes place in the endoplasmic reticulum. This second route may supplement this pathway. All membrane-localized enzymes are coloured dark green in the image. First, dihydroxyacetone phosphate (or glycerone phosphate) from glycolysis is used by the cytosolic enzyme glycerol-3-phosphate dehydrogenase [NAD(+)] to synthesize sn-glycerol 3-phosphate. Second, the mitochondrial outer membrane enzyme glycerol-3-phosphate acyltransferase esterifies an acyl-group to the sn-1 position of sn-glycerol 3-phosphate to form 1-acyl-sn-glycerol 3-phosphate (lysophosphatidic acid or LPA). Third, the enzyme 1-acyl-sn-glycerol-3-phosphate acyltransferase converts LPA into phosphatidic acid (PA or 1,2-diacyl-sn-glycerol 3-phosphate) by esterifying an acyl-group to the sn-2 position of the glycerol backbone. PA is then transferred to the inner mitochondrial membrane to continue cardiolipin synthesis. Fourth, magnesium-dependent phosphatidate cytidylyltransferase catalyzes the conversion of PA into CDP-diacylglycerol. Fifth, CDP-diacylglycerol--glycerol-3-phosphate 3-phosphatidyltransferase synthesizes phosphatidylglycerophosphate (PGP). Sixth, phosphatidylglycerophosphatase and protein-tyrosine phosphatase dephosphorylates PGP to form phosphatidylglycerol (PG). Last, cardiolipin synthase catalyzes the synthesis of cardiolipin by transferring a phosphatidyl group from a second CDP-diacylglycerol to PG. It requires a divalent metal cation cofactor.

Proteins:
Glycerol-3-phosphate dehydrogenase [NAD(+)], cytoplasmic (GPD1, P21695); 1-Acyl-sn-glycerol-3-phosphate acyltransferase epsilon (AGPAT5, Q9NUQ2); Phosphatidate cytidylyltransferase 2 (CDS2, O95674); CDP-diacylglycerol--glycerol-3-phosphate 3-phosphatidyltransferase, mitochondrial (PGS1, Q32NB8); Phosphatidylglycerophosphatase and protein-tyrosine phosphatase 1 (PTPMT1, Q8WUK0); Cardiolipin synthase (CRLS1, Q9UJA2); Glycerol-3-phosphate acyltransferase

Genes in the diagram:
GPAM

Metabolites:
(9Z,11Z)-Octadecadienoyl-CoA; CDP-DG(i-12:0/18:2(9Z,11Z)); CDP-DG(i-22:0/a-25:0); Coenzyme A; Cytidine monophosphate; Cytidine triphosphate; Dihydroxyacetone phosphate; Glycerol 3-phosphate; Hydrogen Ion; Isododecanoyl-CoA; LysoPA(i-12:0/0:0); NAD; NADH; PA(i-12:0/18:2(9Z,11Z)); PG(16:0/16:0); PGP(i-12:0/18:2(9Z,11Z)); Phosphate; Pyrophosphate; Water

Reactions among these elements:
1. Dihydroxyacetone phosphate + NADH => Glycerol 3-phosphate + NAD; catalyst: Glycerol-3-phosphate dehydrogenase [NAD(+)], cytoplasmic (GPD1)
2. Isododecanoyl-CoA + Glycerol 3-phosphate => Coenzyme A + LysoPA(i-12:0/0:0); catalyst: Glycerol-3-phosphate acyltransferase (GPAM)
3. LysoPA(i-12:0/0:0) + (9Z,11Z)-Octadecadienoyl-CoA => PA(i-12:0/18:2(9Z,11Z)) + Coenzyme A; catalyst: 1-Acyl-sn-glycerol-3-phosphate acyltransferase epsilon (AGPAT5)
4. Cytidine triphosphate + PA(i-12:0/18:2(9Z,11Z)) => Pyrophosphate + CDP-DG(i-12:0/18:2(9Z,11Z)); catalyst: Phosphatidate cytidylyltransferase 2 (CDS2)
5. CDP-DG(i-12:0/18:2(9Z,11Z)) + Glycerol 3-phosphate => PGP(i-12:0/18:2(9Z,11Z)) + Cytidine monophosphate; catalyst: CDP-diacylglycerol--glycerol-3-phosphate 3-phosphatidyltransferase, mitochondrial (PGS1)

References:
PMID 16678169, PMID 21173190, PMID 22409430, PMID 16460752, PMID 24549054, PMID 7772607, PMID 14702039, PMID 17974005